D-Amino acid metabolism - Campylobacter lari NCTC 11845
KEGG pathway cln00470
Organism: Campylobacter lari NCTC 11845 (Prokaryotes > Bacteria > Campylobacterota > Campylobacter)
Derived from the reference map by orthology, which does not show that the pathway is active here.
Class: Metabolism > Metabolism of other amino acids

Reactions
- D-Ornithine <=> 5-Amino-2-oxopentanoic acid. D-Ornithine + 2-Oxo acid <=> 5-Amino-2-oxopentanoic acid + D-Amino acid (R02459, EC 2.6.1.21). Catalysed by D-alanine transaminase: UPTC3659_1392.
- D-Arginine <=> 5-Guanidino-2-oxopentanoate. D-Arginine + 2-Oxo acid <=> 5-Guanidino-2-oxopentanoate + D-Amino acid (R02924, EC 2.6.1.21). Catalysed by D-alanine transaminase: UPTC3659_1392.
- L-Alanine <=> D-Alanine (R00401, EC 5.1.1.1). Catalysed by alanine racemase: alr (UPTC3659_1350).
- D-Alanine <=> Pyruvate. D-Alanine + 2-Oxoglutarate <=> Pyruvate + D-Glutamate (R01148, EC 2.6.1.21). Catalysed by D-alanine transaminase: UPTC3659_1392.
- D-Alanine => D-Alanyl-D-alanine. ATP + 2 D-Alanine <=> ADP + Orthophosphate + D-Alanyl-D-alanine (R01150, EC 6.3.2.4). Catalysed by D-alanine-D-alanine ligase: ddlA (UPTC3659_0730).
- D-Alanine <=> Pyruvate. D-Amino acid + Pyruvate <=> 2-Oxo acid + D-Alanine (R01344, EC 2.6.1.21). Catalysed by D-alanine transaminase: UPTC3659_1392.
- L-Aspartate <=> D-Aspartate (R00491, EC 5.1.1.13). Catalysed by aspartate racemase: UPTC3659_0842.
- D-Glutamine => D-Glutamate. D-Glutamine + H2O <=> D-Glutamate + Ammonia (R01579, EC 3.5.1.2). Catalysed by phosphoribosylformylglycinamidine synthase subunit PurQ / glutaminase: purQ (UPTC3659_0814).
- D-Glutamate => UDP-N-acetylmuramoyl-L-alanyl-D-glutamate. ATP + UDP-N-acetylmuramoyl-L-alanine + D-Glutamate <=> ADP + Orthophosphate + UDP-N-acetylmuramoyl-L-alanyl-D-glutamate (R02783, EC 6.3.2.9). Catalysed by UDP-N-acetylmuramoylalanine--D-glutamate ligase: murD (UPTC3659_0286).
- L-Glutamate <=> D-Glutamate (R00260, EC 5.1.1.3). Catalysed by glutamate racemase: murI (UPTC3659_0097).
- D-Phenylalanine <=> Phenylpyruvate. D-Phenylalanine + 2-Oxoglutarate <=> Phenylpyruvate + D-Glutamate (R01582, EC 2.6.1.21). Catalysed by D-alanine transaminase: UPTC3659_1392.
- LL-2,6-Diaminoheptanedioate <=> meso-2,6-Diaminoheptanedioate (R02735, EC 5.1.1.7). Catalysed by diaminopimelate epimerase: dapF (UPTC3659_0072).
- meso-2,6-Diaminoheptanedioate => L-Lysine. meso-2,6-Diaminoheptanedioate <=> L-Lysine + CO2 (R00451, EC 4.1.1.20). Catalysed by diaminopimelate decarboxylase: lysA (UPTC3659_1571).
- D-Lysine => 6-Amino-2-oxohexanoate. D-Lysine + 2-Oxo acid <=> 6-Amino-2-oxohexanoate + D-Amino acid (R02851, EC 2.6.1.21). Catalysed by D-alanine transaminase: UPTC3659_1392.
